One subsystem of KBase model GCF_001442785.1, a genome-scale metabolic model of Lysobacter capsici: 19 reactions and 30 genes.
The model file names no subsystems; reactions are grouped by the subsystem or pathway that their identifiers have in BiGG, VMH, KEGG or MetaCyc, so a group may be only a fragment of its pathway.

1. ATP:pyruvate 2-O-phosphotransferase, EC 2.7.1.40
   ATP + Pyruvate <=> ADP + Phosphoenolpyruvate + H+  (cytosol)
   Genes: LC55x_RS22735 and LC55x_RS04845
   KEGG R00200

2. 2-phospho-D-glycerate hydro-lyase (phosphoenolpyruvate-forming), EC 4.2.1.11
   2-Phospho-D-glycerate <=> H2O + Phosphoenolpyruvate  (cytosol)
   Genes: LC55x_RS16480 and LC55x_RS03850
   KEGG R00658

3. D-Glyceraldehyde-3-phosphate:NAD+ oxidoreductase(phosphorylating), EC 1.2.1.12, 1.2.1.59
   NAD + Phosphate + Glyceraldehyde3-phosphate <=> NADH + H+ + 1,3-Bisphospho-D-glycerate  (cytosol)
   Genes: LC55x_RS04760
   KEGG R01061

4. ATP:3-phospho-D-glycerate 1-phosphotransferase, EC 2.7.2.3
   ATP + 3-Phosphoglycerate <=> ADP + 1,3-Bisphospho-D-glycerate  (cytosol)
   Genes: LC55x_RS04820
   KEGG R01512

5. 3-Phospho-D-glyceroyl phosphate phosphohydrolase, EC 3.6.1.7
   H2O + 1,3-Bisphospho-D-glycerate => Phosphate + H+ + 3-Phosphoglycerate  (cytosol)
   Genes: LC55x_RS17805
   KEGG R01515

6. 2-Phospho-D-glycerate 2,3-phosphomutase, EC 5.4.2.1, 5.4.2.11, 5.4.2.12
   2-Phospho-D-glycerate <=> 3-Phosphoglycerate  (cytosol)
   Genes: LC55x_RS02030
   KEGG R01518

7. GTP:oxaloacetate carboxy-lyase (adding GTP;phosphoenolpyruvate-forming), EC 4.1.1.32
   Oxaloacetate + GTP => CO2 + GDP + Phosphoenolpyruvate  (cytosol)
   Genes: LC55x_RS05425
   KEGG R00431

8. D-glyceraldehyde-3-phosphate aldose-ketose-isomerase, EC 5.3.1.1
   Glyceraldehyde3-phosphate <=> Glycerone-phosphate  (cytosol)
   Genes: LC55x_RS13535
   KEGG R01015

9. Ethanol:NAD+ oxidoreductase, EC 1.1.1.1, 1.1.1.71
   NAD + Ethanol <=> NADH + H+ + Acetaldehyde  (cytosol)
   Genes: LC55x_RS06730 and LC55x_RS06630 and LC55x_RS03370 and LC55x_RS16960 and LC55x_RS14350 and LC55x_RS03940 and LC55x_RS12875
   KEGG R00754

10. Acetaldehyde:NAD+ oxidoreductase, EC 1.2.1.3, 1.2.1.5
   H2O + NAD + Acetaldehyde => NADH + Acetate + 2 H+  (cytosol)
   Genes: LC55x_RS22990
   KEGG R00710

11. Acetate:CoA ligase (AMP-forming), EC 6.2.1.1
   ATP + CoA + Acetate <=> PPi + AMP + Acetyl-CoA + H+  (cytosol)
   Genes: LC55x_RS23110
   KEGG R00235

12. acetyl-CoA:enzyme N6-(dihydrolipoyl)lysine S-acetyltransferase, EC 2.3.1.12
   Acetyl-CoA + Dihydrolipoamide <=> CoA + S-Acetyldihydrolipoamide  (cytosol)
   Genes: LC55x_RS03400
   KEGG R02569

13. 2-(alpha-Hydroxyethyl)thiamine diphosphate:lipoamide, EC 1.2.4.1
   Lipoamide + 2-Hydroxyethyl-ThPP <=> TPP + S-Acetyldihydrolipoamide  (cytosol)
   Genes: LC55x_RS02705
   KEGG R03270

14. pyruvate:thiamin diphosphate acetaldehydetransferase (decarboxylating), EC 1.2.4.1, 2.2.1.6, 4.1.1.1
   Pyruvate + TPP + H+ => CO2 + 2-Hydroxyethyl-ThPP  (cytosol)
   Genes: LC55x_RS04145 or LC55x_RS04140 or LC55x_RS02705
   KEGG R00014

15. alpha-D-Glucose 1-phosphate 1,6-phosphomutase, EC 5.4.2.2, 5.4.2.5
   Glucose-1-phosphate <=> D-glucose-6-phosphate  (cytosol)
   Genes: LC55x_RS01905 and LC55x_RS25045
   KEGG R08639

16. alpha-D-Glucose 6-phosphate ketol-isomerase, EC 5.1.3.15, 5.3.1.9
   D-glucose-6-phosphate <=> beta-D-Glucose 6-phosphate  (cytosol)
   Genes: LC55x_RS09170
   KEGG R02739

17. beta-D-Glucose 6-phosphate ketol-isomerase, EC 5.3.1.9
   beta-D-Glucose 6-phosphate <=> D-fructose-6-phosphate  (cytosol)
   Genes: LC55x_RS09170
   KEGG R03321

18. ATP:beta-D-glucose 6-phosphotransferase, EC 2.7.1.1, 2.7.1.2
   ATP + beta-D-Glucose <=> ADP + H+ + beta-D-Glucose 6-phosphate  (cytosol)
   Genes: LC55x_RS00795 and LC55x_RS13140 and LC55x_RS21710
   KEGG R01600

19. D-glucose 1-epimerase, EC 5.1.3.3
   D-Glucose <=> beta-D-Glucose  (cytosol)
   Genes: LC55x_RS19450
   KEGG R01602

Subsystem: Glycolysis / Gluconeogenesis